Cyanoamino acid metabolism in Bacillus cereus (strain AH187)
Subsystem of Path2Models BMID000000141172, a genome-scale metabolic model of Bacillus cereus (strain AH187). It holds 4 reactions and 20 genes.
The model assigns no subsystems; reactions are grouped by the KEGG pathway of their KEGG reaction, so a group may be only a fragment of its pathway. Arrows are two-way because the pipeline did not curate directions.

1. 5,10-Methylenetetrahydrofolate:glycine hydroxymethyltransferase (MNXR2619_i), EC 2.1.2.1
   (6R)-5,10-methylenetetrahydrofolate + H2O + glycine <=> L-serine + (6S)-5,6,7,8-tetrahydrofolate  (intracellular)
   Genes: BCAH187_A5494 or BCAH187_A4358 or MetaCyc_GHXM_5418_MONOMER

2. Formamide amidohydrolase (MNXR2273_i), EC 3.5.1.49
   formamide + H2O <=> NH4(+) + formate  (intracellular)
   Genes: BCAH187_A4054 or MetaCyc_GHXM_2606_MONOMER or MetaCyc_GHXM_3993_MONOMER or MetaCyc_GHXM_3996_MONOMER

3. L-aspartate:ammonia ligase (AMP-forming) (MNXR844_i), EC 6.3.1.1, 6.3.5.4
   H(+) + diphosphate(3-) + AMP + L-asparagine zwitterion <=> NH4(+) + ATP + L-aspartate(1-)  (intracellular)
   Genes: BCAH187_A1928 or BCAH187_A1310 or BCAH187_A1657 or BCAH187_A1882 or BCAH187_A2361 or BCAH187_A3159 or MetaCyc_GHXM_1840_MONOMER or MetaCyc_GHXM_1274_MONOMER or MetaCyc_GHXM_1837_MONOMER or MetaCyc_GHXM_1883_MONOMER or MetaCyc_GHXM_2314_MONOMER

4. L-Asparagine amidohydrolase (MNXR842_i), EC 3.5.1.1, 3.5.1.38, 3.5.5.4
   NH4(+) + L-aspartate(1-) <=> L-asparagine zwitterion + H2O  (intracellular)
   Genes: BCAH187_A1657 or BCAH187_A3159 or BCAH187_A1310 or BCAH187_A1882 or BCAH187_A1928 or BCAH187_A2361 or MetaCyc_GHXM_1615_MONOMER or MetaCyc_GHXM_3108_MONOMER